SRR22360819_bin.26 (ParkinsonLab/Chicken_microbiome): iso-bile acids biosynthesis I
Organism: an organism or community that the file does not name
4 reactions and 1 gene.

1. 3alpha-Hydroxy-5beta-cholanate:NAD+ oxidoreductase, EC 1.1.1.52
   NAD + Lithocholate <=> H+ + NADH + 3-Oxo-5beta-cholanate  (cytosol)
   Genes: k141_4637_11222_12742

2. 3,7,12-trioxo-5beta-cholanate dehydrogenase, EC 1.1.1.52
   NAD + Cholate <=> H+ + NADH + (5beta,7alpha,12alpha)-7,12-dihydroxy-3-oxocholan-24-oate  (cytosol)
   Genes: k141_4637_11222_12742

3. 3alpha-hydroxycholanate dehydrogenase (NAD+) utilizing DCA, EC 1.1.1.52
   NAD + Deoxycholate <=> H+ + NADH + (5beta,12alpha)-12-hydroxy-3-oxocholan-24-oate  (cytosol)
   Genes: k141_4637_11222_12742

4. 3-alpha hydroxysteroid dehydrogenase, NAD+ dependent, EC 1.1.1.52
   NAD [cytosol] + Cholate [extracellular space] <=> H+ [cytosol] + NADH [cytosol] + (5beta,7alpha,12alpha)-7,12-dihydroxy-3-oxocholan-24-oate [extracellular space]
   Genes: k141_4637_11222_12742